888727.210 (emmamglass/PATHGENN): Amino sugar and nucleotide sugar metabolism
Organism: Eubacterium sulci ATCC 35585
10 reactions and 10 genes.
The model file names no subsystems; reactions are grouped by the subsystem or pathway that their identifiers have in BiGG, VMH, KEGG or MetaCyc, so a group may be only a fragment of its pathway.
The model names genes by KEGG entries, such as euu:ADJ67_07225. These are probably homologs, not this organism's own genes.

1. UDP-N-acetylmuramate:NADP+ oxidoreductase, EC 1.1.1.158, 1.3.1.98
   NADP + UDP-MurNAc <=> UDP-N-acetylglucosamine enolpyruvate + NADPH + H+  (cytosol)
   Genes: euu:ADJ67_07225

2. UDP-N-acetylmuramate:NADP+ oxidoreductase, EC 1.1.1.158, 1.3.1.98
   UDP-MurNAc + NAD <=> NADH + H+ + UDP-N-acetylglucosamine enolpyruvate  (cytosol)
   Genes: euu:ADJ67_07225

3. chitobiose N-acetylglucosaminohydrolase, EC 3.2.1.52
   Chitobiose + H2O <=> 2 N-Acetyl-beta-D-glucosamine  (cytosol)
   Genes: pth:PTH_2281 or abra:BN85314460 or rmr:Rmar_0925

4. Phosphoglucosamine Mutase, EC 5.4.2.10
   D-Glucosamine phosphate <=> D-Glucosamine1-phosphate  (cytosol)
   Genes: euu:ADJ67_02215

5. Glucosamine-1-Phosphate N-Acetyltransferase, EC 2.3.1.157
   D-Glucosamine1-phosphate + Acetyl-CoA => CoA + H+ + N-Acetyl-D-glucosamine1-phosphate  (cytosol)
   Genes: amic:Ami3637_02245

6. Udp-N-Acetylglucosamine Diphosphorylase, EC 2.7.7.23
   N-Acetyl-D-glucosamine1-phosphate + UTP <=> PPi + UDP-N-acetylglucosamine  (cytosol)
   Genes: amic:Ami3637_02245

7. Udp-N-Acetylglucosamine Hydro-Lyase (Inverting; Udp-2-Acetamido-2,6-Dideoxy-Beta-L-Arabino-Hexos-4-Ulose-Forming), EC 4.2.1.115
   UDP-N-acetylglucosamine => UDP-2-acetamido-2,6-dideoxy-beta-L-arabino-4-hexulose + H2O  (cytosol)
   Genes: gah:GAH_01467

8. UDP-N-acetyl-D-glucosamine:NAD+ 6-oxidoreductase, EC 1.1.1.136
   H2O + 2 NAD + UDP-N-acetylglucosamine <=> UDP-N-acetyl-D-glucosaminouronate + 2 NADH + 3 H+  (cytosol)
   Genes: euu:ADJ67_02495

9. Phosphoenolpyruvate:Udp-N-Acetyl-D-Glucosamine 1-Carboxyvinyl-Transferase, EC 2.5.1.7
   UDP-N-acetylglucosamine + Phosphoenolpyruvate => UDP-N-acetylglucosamine enolpyruvate + Phosphate  (cytosol)
   Genes: euu:ADJ67_07325

10. rxn07474, EC 2.6.1.87, 2.6.1.92
   UDP-L-Ara4O + L-Glutamate <=> UDP-L-Ara4N + 2-Oxoglutarate  (cytosol)
   Genes: drs:DEHRE_13200

Genes: euu:ADJ67_07225, gah:GAH_01467, pth:PTH_2281, abra:BN85314460, rmr:Rmar_0925, euu:ADJ67_02495, amic:Ami3637_02245, euu:ADJ67_02215, euu:ADJ67_07325, drs:DEHRE_13200